Organism: Escherichia coli O157:H7
Category: Metabolite Pathway / Metabolic
Propagated by homology from SMP0641358

Summary:
Phospholipids are membrane components in E. coli. The major phospholipids of E. coli are phosphatidylethanolamine, phosphatidylglycerol, and cardiolipin. All phospholipids contain sn-glycerol-3-phosphate esterified with fatty acids at the sn-1 and sn-2 positions. The reaction starts from a glycerone phosphate (dihydroxyacetone phosphate) produced in glycolysis. The glycerone phosphate is transformed into an sn-glycerol 3-phosphate (glycerol 3 phosphate) by NADPH-driven glycerol-3-phosphate dehydrogenase. sn-Glycerol 3-phosphate is transformed to a 1-acyl-sn-glycerol 3-phosphate (lysophosphatidic acid). This can be achieved by an sn-glycerol-3-phosphate acyltransferase that interacts either with a long-chain acyl-CoA or with an acyl-[acp]. The 1-acyl-sn-glycerol 3-phosphate is transformed into a 1,2-diacyl-sn-glycerol 3-phosphate (phosphatidic acid) through a 1-acylglycerol-3-phosphate O-acyltransferase. This compound is then converted into a CPD-diacylglycerol through a CTP phosphatidate cytididyltransferase. CPD-diacylglycerol can be transformed either into an L-1-phosphatidylserine or an L-1-phosphatidylglycerol-phosphate through a phosphatidylserine synthase or a phosphatidylglycerophosphate synthase, respectively. The L-1-phosphatidylserine transforms into L-1-phosphatidylethanolamine through a phosphatidylserine decarboxylase. On the other hand, L-1-phosphatidylglycerol-phosphate gets transformed into an L-1-phosphatidyl-glycerol through a phosphatidylglycerophosphatase. These 2 products combine to produce a cardiolipin and an ethanolamine. The L-1 phosphatidyl-glycerol can also interact with cardiolipin synthase resulting in a glycerol and a cardiolipin.

References:
PMID 8041620, PMID 9278503, PMID 16738553, PMID 10074094, PMID 6251087, PMID 6997313, PMID 1557036, PMID 2995358, PMID 2002065, PMID 9205837, PMID 3042771, PMID 7610040, PMID 2846511, PMID 8940025, PMID 9097039, PMID 2846510, PMID 8905232

Pathway: Cardiolipin Biosynthesis CL(10:0(3-OH)/17:0cycw7/10:0(3-OH)/17:0cycw7) (SMP0673004)